Selenocompound metabolism in an organism or community that the file does not name
Subsystem of model_bp1 (SystemsBioinformatics/pub-data), a genome-scale metabolic model of an organism or community that the file does not name. It holds 9 reactions and 8 genes.

1. R03596 (Hydrogenselenide+3NADP++3H2O<=>Selenite+3NADPH+5H+) (001084)
   3 NADP+ + 3 H2O + Hydrogen selenide <=> 3 NADPH + 5 H+ + Selenite  (C 00001)
   Genes: BP2494 or BP3275 or BP2474

2. R07229 (Selenite+H2O+Acceptor<=>Selenate+Reducedacceptor) (000443)
   H2O + Selenite + Acceptor <=> Selenate + Reduced acceptor  (C 00001)
   Genes: BP0431

3. R04929 (ATP+Selenate<=>Diphosphate+Adenylylselenate) (000667)
   ATP + Selenate <=> Adenylylselenate + Diphosphate  (C 00001)
   Genes: BP0970A

4. R09367 (Selenite+4Glutathione+2H+<=>Selenodiglutathione+Glutathionedisulfide+3H2O) (009015)
   2 H+ + Selenite + 4 Glutathione <=> Selenodiglutathione + 3 H2O + Glutathione disulfide  (C 00001)

5. R09368 (Selenodiglutathione+Glutathione<=>Glutathioselenol+Glutathionedisulfide) (009018)
   Selenodiglutathione + Glutathione <=> Glutathioselenol + Glutathione disulfide  (C 00001)

6. R04941 (L-Selenocystathionine+H2O<=>Selenohomocysteine+Ammonia+Pyruvate) (000701)
   L-Selenocystathionine + H2O <=> Pyruvate + Ammonia + Selenohomocysteine  (C 00001)
   Genes: BP0112

7. R09365 (Selenohomocysteine+5-Methyltetrahydropteroyltri-L-glutamate<=>L-Selenomethionine+Tetrahydropteroyltri-L-glutamate) (009027)
   5-Methyltetrahydropteroyltri-L-glutamate + Selenohomocysteine <=> L-Selenomethionine + Tetrahydropteroyltri-L-glutamate  (C 00001)
   Genes: BP2543

8. R04770 (L-Selenomethionine+H2O<=>Methaneselenol+Ammonia+2-Oxobutanoate) (002346)
   L-Selenomethionine + H2O <=> 2-Oxobutanoate + Methaneselenol + Ammonia  (C 00001)
   Genes: BP3528

9. R09372 (2NADPH+2H++Methylselenicacid<=>2NADP++2H2O+Methaneselenol) (008855)
   2 NADPH + 2 H+ + Methylselenic acid <=> Methaneselenol + 2 NADP+ + 2 H2O  (C 00001)
   Genes: BP2494 or BP3275 or BP2474